Fatty Acid Metabolism in an organism or community that the file does not name
Subsystem of B_animalis_subsp_lactis_BI_07 (behzadk/ParaGEM), a genome-scale metabolic model of an organism or community that the file does not name. It holds 3 reactions.
The model file names no subsystems; reactions are grouped by the subsystem or pathway that their identifiers have in BiGG, VMH, KEGG or MetaCyc, so a group may be only a fragment of its pathway.

- Decanoate (n-C10:0) + 3 H+ + Malonyl-CoA + 2 NADPH => CO2 + CoA + Dodecanoate (n-C12:0) + H2O + 2 NADP+ in the cytosol. Fatty acid synthase  n C120 (EC 2.3.1.85), no gene assigned.
- 3 H+ + Malonyl-CoA + 2 NADPH + Tetradecanoate (n-C14:0) => CO2 + CoA + H2O + Hexadecanoate (n-C16:0) + 2 NADP+ in the cytosol. Fatty acid synthase  n C160 (EC 2.3.1.85), no gene assigned.
- 3 H+ + Hexadecanoate (n-C16:0) + Malonyl-CoA + 2 NADPH => CO2 + CoA + H2O + 2 NADP+ + Octadecanoate (n-C18:0) in the cytosol. Fatty acid synthase  n C180 (EC 2.3.1.85), no gene assigned.